EMBL GEMs Anaerococcus obesiensis ph10: Pyrimidine metabolism
Organism: Anaerococcus obesiensis ph10
4 reactions and 4 genes.
The model file names no subsystems; reactions are grouped by the subsystem or pathway that their identifiers have in BiGG, VMH, KEGG or MetaCyc, so a group may be only a fragment of its pathway.

reaction | equation | compartment | EC | gene rule | PMID
DCMPDA: DCMP deaminase | DCMP + H+ + H2O <-> DUMP + Ammonium | cytosol | 3.5.4.12 | WP_004838093.1 | -
PYNP1: Pyrimidine-nucleoside phosphorylase (cytosine) | Cytosine + Alpha-D-Ribose 1-phosphate -> Cytidine + Phosphate | cytosol | 2.4.2.2 | WP_019118622.1 | -
ITCY: ITP:cytidine 5'-phosphotransferase | Cytidine + ITP -> CMP + H+ + IDP | cytosol | 2.7.1.48 | WP_019117414.1 | -
URIK3: Uridine kinase (ITP:Uridine) | ITP + Uridine -> H+ + IDP + UMP | cytosol | 2.7.1.48 | WP_019117414.1 or WP_019117717.1 | -